Ubiquinone and other terpenoid-quinone biosynthesis in Escherichia coli ABU 83972
Subsystem of AGORA2 Escherichia coli ABU 83972, a genome-scale metabolic model of Escherichia coli ABU 83972, version 2.01. It holds 28 reactions and 17 genes.

- 2-Octaprenyl-3-methyl-6-methoxy-1,4-benzoquinone + NADPH + O2 => H2O + NADP+ + 2-Octaprenyl-3-methyl-5-hydroxy-6-methoxy-1,4-benzoquinone in the cytosol. oxidoreductase (EC 1.14.13.-), encoded by 655817.3.754_16.peg.
- S-Adenosyl-L-methionine + 2-Octaprenyl-3-methyl-5-hydroxy-6-methoxy-1,4-benzoquinone <=> S-Adenosyl-L-homocysteine + Ubiquinone-8 in the cytosol. 3-demethylubiquinone-9 3-o-methyltransferase (EC 2.1.1.64), encoded by 655817.3.2683_11.peg or 655817.3.2683_11.peg.
- S-Adenosyl-L-homocysteine + Menaquinol 7 + NADP+ => 2-Demethylmenaquinone 7 + S-Adenosyl-L-methionine + NADPH in the cytosol. S-adenosylmethione,2-demthylmenaquinone methyltransferase (menaquinone 7), no gene assigned.
- 2-Demethylmenaquinone 7 + CO2 + NADH + Diphosphate => 1,4-Dihydroxy-2-naphthoate + all-trans-Heptaprenyl diphosphate + NAD+ in the cytosol. 1,4-dihydroxy-2-naphthoate polyprenyltransferase (EC 2.5.1.74), no gene assigned.
- 1,4-Dihydroxy-2-naphthoate + all-trans-Octaprenyl diphosphate => 2-Demethylmenaquinone 8 + CO2 + H+ + Diphosphate in the cytosol. 1,4-dihydroxy-2-naphthoate octaprenyltransferase, encoded by 655817.3.4631.peg.
- 2-Demethylmenaquinone 8 + S-Adenosyl-L-methionine <=> S-Adenosyl-L-homocysteine + H+ + Menaquinone 8 in the cytosol. S-adenosylmethione:2-demthylmenaquinone methyltransferase (menaquinone 8), encoded by 655817.3.4527.peg.
- 1,4-Dihydroxy-2-naphthoate + H+ + all-trans-Octaprenyl diphosphate => 2-Demethylmenaquinol 8 + CO2 + Diphosphate in the cytosol. 1,4-dihydroxy-2-naphthoate octaprenyltransferase (EC 2.5.1.74), no gene assigned.
- 2-Demethylmenaquinol 8 + S-Adenosyl-L-methionine => S-Adenosyl-L-homocysteine + H+ + Menaquinol 8 in the cytosol. S-adenosylmethione:2-demthylmenaquinole methyltransferase (menaquinone 8) (EC 2.1.1.163), no gene assigned.
- 2-Octaprenyl-3-methyl-5-hydroxy-6-methoxy-1,4-benzoquinol + S-Adenosyl-L-methionine => S-Adenosyl-L-homocysteine + H+ + Ubiquinol-8 in the cytosol. 3-Dimethylubiquinonol 3-methyltransferase (EC 2.1.1.64), no gene assigned.
- 2-Octaprenyl-6-hydroxyphenol + S-Adenosyl-L-methionine => 2-Octaprenyl-6-methoxyphenol + S-Adenosyl-L-homocysteine + H+ in the cytosol. 2-octaprenyl-6-hydroxyphenol methylase (EC 2.1.1.222, 2.1.1.64), encoded by 655817.3.2683_11.peg or 655817.3.2683_11.peg.
- 2-Octaprenyl-6-methoxyphenol + O2 => 2-Octaprenyl-6-methoxy-1,4-benzoquinone + H2O in the cytosol. 2-octaprenyl-6-methoxyphenol hydroxylase (EC 1.14.13.-), encoded by 655817.3.3313.peg.
- 2-Octaprenyl-6-methoxyphenol + 2 ATP + 3 H2O + NAD+ => 2-Octaprenyl-6-methoxy-1,4-benzoquinol + 2 ADP + 3 H+ + NADH + 2 phosphate in the cytosol. 2-octaprenyl-6-methoxyphenol hydroxylase (anaerobic) (EC 1.14.13.-), no gene assigned.
- 2-Octaprenyl-6-methoxy-1,4-benzoquinol + S-Adenosyl-L-methionine => 2-Octaprenyl-3-methyl-6-methoxy- 1,4-benzoquinol + S-Adenosyl-L-homocysteine + H+ in the cytosol. 2-Octaprenyl-6-methoxy-benzoquinol methylase (EC 2.1.1.201), no gene assigned.
- 2-Octaprenyl-3-methyl-6-methoxy- 1,4-benzoquinol + 2 ATP + 3 H2O + NAD+ => 2-Octaprenyl-3-methyl-5-hydroxy-6-methoxy-1,4-benzoquinol + 2 ADP + 3 H+ + NADH + 2 phosphate in the cytosol. 2-Octaprenyl-3-methyl-6-methoxy-1,4-benzoquinol hydroxylase (anaerobic) (EC 1.14.13.-), no gene assigned.
- chorismate => 4-hydroxybenzoate + Pyruvate in the cytosol. Chorismate pyruvate lyase (EC 4.1.3.40), encoded by 655817.3.4755_1.peg.
- 4-hydroxybenzoate + all-trans-Octaprenyl diphosphate => 3-Octaprenyl-4-hydroxybenzoate + Diphosphate in the cytosol. Hydroxybenzoate octaprenyltransferase (EC 2.5.1.39), encoded by 655817.3.4756_4.peg.
- 3-Octaprenyl-4-hydroxybenzoate + H+ => 2-Octaprenylphenol + CO2 in the cytosol. Octaprenyl-hydroxybenzoate decarboxylase (EC 4.1.1.-), encoded by 655817.3.4535_6.peg.
- 2-Octaprenylphenol + H+ + NADPH + O2 => 2-Octaprenyl-6-hydroxyphenol + H2O + NADP+ in the cytosol. R04987 (EC 1.14.13.-), encoded by 655817.3.3312.peg.
- 2-Octaprenylphenol + 2 ATP + 3 H2O + NAD+ => 2-Octaprenyl-6-hydroxyphenol + 2 ADP + 3 H+ + NADH + 2 phosphate in the cytosol. 2-Octaprenylphenol hydroxylase (anaerobic), no gene assigned.
- 2-Oxoglutarate + H+ + Isochorismate <=> 2-Succinyl-6-hydroxy-2,4-cyclohexadiene-1-carboxylate + CO2 + Pyruvate in the cytosol. 2 succinyl 6 hydroxy 2 4 cyclohexadiene 1 carboxylate synthase (EC 4.2.99.20, 2.2.1.9), no gene assigned.
- 2-Succinyl-6-hydroxy-2,4-cyclohexadiene-1-carboxylate => H2O + o-Succinylbenzoate in the cytosol. O-succinylbenzoate-CoA synthase (EC 4.2.1.-), encoded by 655817.3.2715.peg.
- ATP + CoA + o-Succinylbenzoate => AMP + Diphosphate + O-Succinylbenzoyl-CoA in the cytosol. o-succinylbenzoate-CoA ligase (EC 6.2.1.26), encoded by 655817.3.2714.peg.
- H+ + O-Succinylbenzoyl-CoA => 1,4-Dihydroxy-2-naphthoyl-CoA + H2O in the cytosol. 1,4-dihydroxy-2-naphthoyl-CoA synthase, encoded by ECABU_RS13170.
- 1,4-Dihydroxy-2-naphthoyl-CoA + H2O => CoA + 1,4-Dihydroxy-2-naphthoate + H+ in the cytosol. 1,4-dihydroxy-2-naphthoyl-CoA hydrolase, encoded by 655817.3.2031.peg.
- O-Succinylbenzoyl-CoA => CoA + 1,4-Dihydroxy-2-naphthoate in the cytosol. naphthoate synthase (EC 4.1.3.36), encoded by 655817.3.2716.peg.
- chorismate <=> Isochorismate in the cytosol. isochorismate synthase (EC 5.4.99.6), encoded by 655817.3.2719.peg.
- 2-Oxoglutarate + H+ + Isochorismate => 2-Succinyl-5-enolpyruvyl-6-hydroxy-3-cyclohexene-1-carboxylate + CO2 in the cytosol. 2-succinyl-5-enolpyruvyl-6-hydroxy-3-cyclohexene-1-carboxylic-acid synthase (EC 2.2.1.9), encoded by 655817.3.2718.peg.
- 2-Succinyl-5-enolpyruvyl-6-hydroxy-3-cyclohexene-1-carboxylate => 2-Succinyl-6-hydroxy-2,4-cyclohexadiene-1-carboxylate + Pyruvate in the cytosol. 2-succinyl-6-hydroxy-2,4-cyclohexadiene-1-carboxylate synthase (EC 4.2.99.20), encoded by 655817.3.2717.peg.

Genes: 655817.3.754_16.peg, 655817.3.3313.peg, 655817.3.4527.peg, 655817.3.4755_1.peg, 655817.3.4631.peg, ECABU_RS13170, 655817.3.2683_11.peg, 655817.3.4756_4.peg, 655817.3.2719.peg, 655817.3.2031.peg, 655817.3.3312.peg, 655817.3.2716.peg, 655817.3.4535_6.peg, 655817.3.2718.peg, 655817.3.2717.peg, 655817.3.2714.peg, 655817.3.2715.peg